Organism: Mus musculus
Category: Metabolite Pathway / Metabolic
Propagated by homology from PW041207

Summary
A triglyceride (TG, triacylglycerol, TAG, or triacylglyceride) is an ester derived from glycerol and three fatty acids. Triglycerides are the main constituents of body fat in humans and other animals, as well as vegetable fat. They are also present in the blood to enable the bidirectional transference of adipose fat and blood glucose from the liver, and are a major component of human skin oils. (Wikipedia) De novo biosynthesis of triglycerides is also known as the phosphatidic acid pathway, and it is mainly associated with the liver and adipose tissue. All membrane-localized enzymes are coloured dark green in the image. First, dihydroxyacetone phosphate (or glycerone phosphate) from glycolysis is used by the cytosolic enzyme glycerol-3-phosphate dehydrogenase [NAD(+)] to synthesize sn-glycerol 3-phosphate. Second, the mitochondrial outer membrane enzyme glycerol-3-phosphate acyltransferase esterifies an acyl-group to the sn-1 position of sn-glycerol 3-phosphate to form 1-acyl-sn-glycerol 3-phosphate (lysophosphatidic acid or LPA). The next three steps are localized to the endoplasmic reticulum membrane. The enzyme 1-acyl-sn-glycerol-3-phosphate acyltransferase converts LPA into phosphatidic acid (1,2-diacyl-sn-glycerol 3-phosphate) by esterifying an acyl-group to the sn-2 position of the glycerol backbone. Next, magnesium-dependent phosphatidate phosphatase catalyzes the conversion of phosphatidic acid into diacylglycerol. Last, the enzyme diacylglycerol O-acyltransferase synthesizes triacylglycerol from diacylglycerol and a fatty acyl-CoA.

Proteins
Glycerol-3-phosphate dehydrogenase [NAD(+)], cytoplasmic (Gpd1, P13707)

Metabolites
Anteisoheneicosanoyl-CoA; Coenzyme A; DG(i-20:0/a-21:0/0:0); Dihydroxyacetone phosphate; Glycerol 3-phosphate; Hydrogen Ion; Isoeicosanoyl-CoA; LysoPA(i-20:0/0:0); NAD; NADH; PA(i-20:0/a-21:0); Phosphate; TG(i-20:0/a-21:0/13:0); Tridecanoyl-CoA; Water

Reactions among these elements
1. Dihydroxyacetone phosphate + NADH => Glycerol 3-phosphate + NAD; catalysed by Glycerol-3-phosphate dehydrogenase [NAD(+)], cytoplasmic (Gpd1)
2. Isoeicosanoyl-CoA + Glycerol 3-phosphate => Coenzyme A + LysoPA(i-20:0/0:0); catalysed by Glycerol-3-phosphate acyltransferase (Gpam)
3. LysoPA(i-20:0/0:0) + Anteisoheneicosanoyl-CoA => Coenzyme A + PA(i-20:0/a-21:0); catalysed by 1-Acyl-sn-glycerol-3-phosphate acyltransferase
4. PA(i-20:0/a-21:0) + Water => DG(i-20:0/a-21:0/0:0) + Phosphate; catalysed by Phosphatidate phosphatase
5. DG(i-20:0/a-21:0/0:0) + Tridecanoyl-CoA => TG(i-20:0/a-21:0/13:0) + Coenzyme A; catalysed by Diacylglycerol O-acyltransferase

References
PMID 3027100, PMID 3755721, PMID 3015943, PMID 1721057, PMID 16682971, PMID 16141072, PMID 9299423, PMID 14656967, PMID 15367102, PMID 11792863, PMID 11138012, PMID 9789033

Pathway: De Novo Triacylglycerol Biosynthesis TG(i-20:0/a-21:0/13:0) (SMP0147764, PW149433)